A KEGG organism pathway
Organism: Brucella abortus bv. 1 9-941 (Prokaryotes > Bacteria > Alphaproteobacteria > Brucella)
The steps and any description are KEGG's general ones. This genome's genes are matched to them by orthology.

Reaction sequence 1 (genes listed for only part of it)
Step 1: L-Glutamate => 4-Aminobutanoate. Reaction R00261. No gene is listed for this step.
Step 2: 4-Aminobutanoate <=> Succinate semialdehyde. 4-Aminobutanoate + Pyruvate <=> Succinate semialdehyde + L-Alanine (R10178, EC 2.6.1.96). Catalysed by 4-aminobutyrate---pyruvate transaminase: BruAb1_0186.
Step 3: Succinate semialdehyde => Succinate. Succinate semialdehyde + NAD+ + H2O <=> Succinate + NADH + H+ (R00713, EC 1.2.1.16). Catalysed by succinate-semialdehyde dehydrogenase / glutarate-semialdehyde dehydrogenase: gabD (BruAb1_1628), BruAb2_0802, BruAb2_1016. Alternatively: Succinate semialdehyde + NADP+ + H2O <=> Succinate + NADPH + H+ (R00714, EC 1.2.1.16, 1.2.1.79). Catalysed by succinate-semialdehyde dehydrogenase / glutarate-semialdehyde dehydrogenase: gabD, BruAb2_0802, BruAb2_1016.

Further reactions
  L-Glutamate <=> Ammonia + 2-Oxoglutarate. L-Glutamate + NAD+ + H2O <=> 2-Oxoglutarate + Ammonia + NADH + H+ (R00243, EC 1.4.1.2). Catalysed by glutamate dehydrogenase: BruAb1_1798.
  L-Glutamate <=> Ammonia + 2-Oxoglutarate. L-Glutamate + NADP+ + H2O <=> 2-Oxoglutarate + Ammonia + NADPH + H+ (R00248, EC 1.4.1.13, 1.4.1.4). Catalysed by glutamate dehydrogenase (NADP+): BruAb1_0222; glutamate synthase (NADPH) large chain: gltB (BruAb2_0054); glutamate synthase (NADPH) small chain: gltD (BruAb2_0055).
  L-Glutamine + 2-Oxoglutarate => L-Glutamate. 2 L-Glutamate + NADP+ <=> L-Glutamine + 2-Oxoglutarate + NADPH + H+ (R00114, EC 1.4.1.13). Catalysed by glutamate synthase (NADPH) large chain: gltB; glutamate synthase (NADPH) small chain: gltD.
  L-Glutamate => L-Glutamine. ATP + L-Glutamate + Ammonia <=> ADP + Orthophosphate + L-Glutamine (R00253, EC 6.3.1.2). Catalysed by glutamine synthetase: glnA (BruAb1_1009), BruAb2_0464, BruAb2_0499.
  L-Glutamine => Ammonia + L-Glutamate. L-Glutamine + H2O <=> L-Glutamate + Ammonia (R00256, EC 3.5.1.2, 6.3.5.5). Catalysed by glutaminase: BruAb2_0841; carbamoyl-phosphate synthase large subunit: carB (BruAb1_1482); carbamoyl-phosphate synthase small subunit: carA (BruAb1_1478); phosphoribosylformylglycinamidine synthase subunit PurQ / glutaminase: purQ (BruAb1_0853).
  L-Glutamine => Carbamoyl phosphate. 2 ATP + L-Glutamine + HCO3- + H2O <=> 2 ADP + Orthophosphate + L-Glutamate + Carbamoyl phosphate (R00575, EC 6.3.5.5). Catalysed by carbamoyl-phosphate synthase large subunit: carB; carbamoyl-phosphate synthase small subunit: carA.
  L-Glutamine => D-Glucosamine 6-phosphate. L-Glutamine + D-Fructose 6-phosphate <=> L-Glutamate + D-Glucosamine 6-phosphate (R00768, EC 2.6.1.16). Catalysed by glutamine---fructose-6-phosphate transaminase (isomerizing): nagB (BruAb2_0321), glmS (BruAb2_0642).
  L-Glutamine => 5-Phosphoribosylamine. 5-Phosphoribosylamine + Diphosphate + L-Glutamate <=> L-Glutamine + 5-Phospho-alpha-D-ribose 1-diphosphate + H2O (R01072, EC 2.4.2.14). Catalysed by amidophosphoribosyltransferase: purF (BruAb1_0468).
  (S)-1-Pyrroline-5-carboxylate <=> L-Glutamate. (S)-1-Pyrroline-5-carboxylate + NAD+ + 2 H2O <=> L-Glutamate + NADH + H+ (R00707, EC 1.2.1.88). Catalysed by RHH-type transcriptional regulator, proline utilization regulon repressor / proline dehydrogenase / delta 1-pyrroline-5-carboxylate dehydrogenase: BruAb2_0509.
  (S)-1-Pyrroline-5-carboxylate <=> L-Glutamate. (S)-1-Pyrroline-5-carboxylate + NADP+ + 2 H2O <=> L-Glutamate + NADPH + H+ (R00708, EC 1.2.1.88). Catalysed by RHH-type transcriptional regulator, proline utilization regulon repressor / proline dehydrogenase / delta 1-pyrroline-5-carboxylate dehydrogenase: BruAb2_0509.
  L-Aspartate <=> Oxaloacetate. L-Aspartate + 2-Oxoglutarate <=> Oxaloacetate + L-Glutamate (R00355, EC 2.6.1.1). Catalysed by aspartate aminotransferase: aspC (BruAb1_1488).
  L-Asparagine => L-Aspartate. L-Asparagine + H2O <=> L-Aspartate + Ammonia (R00485, EC 3.5.1.1). Catalysed by L-asparaginase: BruAb1_1936.
  L-Aspartate => Fumarate. L-Aspartate <=> Fumarate + Ammonia (R00490, EC 4.3.1.1). Catalysed by aspartate ammonia-lyase: aspA (BruAb1_1934).
  L-Aspartate => N6-(1,2-Dicarboxyethyl)-AMP. GTP + IMP + L-Aspartate <=> GDP + Orthophosphate + N6-(1,2-Dicarboxyethyl)-AMP (R01135, EC 6.3.4.4). Catalysed by adenylosuccinate synthase: purA (BruAb1_1668).
  N6-(1,2-Dicarboxyethyl)-AMP => Fumarate. N6-(1,2-Dicarboxyethyl)-AMP <=> Fumarate + AMP (R01083, EC 4.3.2.2). Catalysed by adenylosuccinate lyase: purB (BruAb1_0861).
  L-Aspartate => N-Carbamoyl-L-aspartate. Carbamoyl phosphate + L-Aspartate <=> Orthophosphate + N-Carbamoyl-L-aspartate (R01397, EC 2.1.3.2). Catalysed by aspartate carbamoyltransferase catalytic subunit: pyrB (BruAb2_0625).
  L-Aspartate => N-(L-Arginino)succinate. ATP + L-Citrulline + L-Aspartate <=> AMP + Diphosphate + N-(L-Arginino)succinate (R01954, EC 6.3.4.5). Catalysed by argininosuccinate synthase: argG (BruAb1_0074).
  N-(L-Arginino)succinate => Fumarate. N-(L-Arginino)succinate <=> Fumarate + L-Arginine (R01086, EC 4.3.2.1). Catalysed by argininosuccinate lyase: argH (BruAb1_1957).

Compounds on the reference map, across all species
Ammonia; Pyruvate; L-Glutamate; 2-Oxoglutarate; Oxaloacetate; L-Alanine; Succinate; L-Aspartate; L-Glutamine; Fumarate; L-Asparagine; Citrate; Carbamoyl phosphate; Succinate semialdehyde; 4-Aminobutanoate; D-Glucosamine 6-phosphate; D-Aspartate; N-Carbamoyl-L-aspartate; 2-Oxoglutaramate; N-Acetyl-L-aspartate; 2-Oxosuccinamate; 5-Phosphoribosylamine; N-(L-Arginino)succinate; N6-(1,2-Dicarboxyethyl)-AMP; (S)-1-Pyrroline-5-carboxylate; N-Acetylaspartylglutamate; beta-Citryl-L-glutamate; N-Acetylaspartylglutamylglutamate

Name of this pathway: Alanine, aspartate and glutamate metabolism - Brucella abortus bv. 1 9-941
KEGG pathway bmb00250
Class: Metabolism > Amino acid metabolism

Related pathways
  Glycolysis / Gluconeogenesis; Citrate cycle (TCA cycle); Arginine biosynthesis; Purine metabolism; Pyrimidine metabolism; Glycine, serine and threonine metabolism; Monobactam biosynthesis; Lysine biosynthesis; Arginine and proline metabolism; Histidine metabolism; beta-Alanine metabolism; Cyanoamino acid metabolism; D-Amino acid metabolism; Glutathione metabolism; Amino sugar and nucleotide sugar metabolism; Pyruvate metabolism; Glyoxylate and dicarboxylate metabolism; Butanoate metabolism; C5-Branched dibasic acid metabolism; Nicotinate and nicotinamide metabolism; Pantothenate and CoA biosynthesis; Porphyrin metabolism; Nitrogen metabolism
